Inositol phosphate metabolism in Saccharomyces cerevisiae S288C
Subsystem of Model Exported from COBRA Toolbox (hongzhonglu/yeast_GEM_multi_omics_analysis), a genome-scale metabolic model of Saccharomyces cerevisiae S288C. It holds 81 reactions and 17 genes.

1. 4PP-IP5 depyrophosphorylation to IP6 (r_0073)
   4-diphospho-1D-myo-inositol pentakisphosphate + H2O -> H+ + myo-inositol hexakisphosphate + phosphate  (cytoplasm)
   Genes: VIP1 [YLR410W] or DDP1 [YOR163W]
   Note: model.S(601,56) curated (PR #222) | rxnDirection curated (PR #227)

2. 5-diphosphoinositol-1,2,3,4,6-pentakisphosphate diphosphohydrolase (r_0082)
   5-diphospho-1D-myo-inositol pentakisphosphate + H2O -> H+ + myo-inositol hexakisphosphate + phosphate  (cytoplasm)
   Genes: DDP1 [YOR163W]
   Note: model.S(601,65) curated (PR #222)

3. 5PP-IP5 pyrophosphorylation to 4,5-PP2-IP4 (r_0088)
   5-diphospho-1D-myo-inositol pentakisphosphate + 2 H+ + phosphate <-> 4,5-bis(diphospho)-1D-myo-inositol tetrakisphosphate + H2O  (cytoplasm)
   Genes: VIP1 [YLR410W]

4. 5PP-IP5 pyrophosphorylation to 5,6-PP2-IP4 (r_0089)
   5-diphospho-1D-myo-inositol pentakisphosphate + 2 H+ + phosphate <-> 5,6-bis(diphospho)-1D-myo-inositol tetrakisphosphate + H2O  (cytoplasm)
   Genes: VIP1 [YLR410W]

5. diphosphoinositol-1,3,4,6-tetrakisphosphate diphosphohydrolase (r_0357)
   5,6-bis(diphospho)-1D-myo-inositol tetrakisphosphate + 3 H2O -> 3 H+ + myo-inositol 1,3,4,5,6-pentakisphosphate + 3 phosphate  (cytoplasm)
   Genes: DDP1 [YOR163W]
   Note: model.S(601,314) curated (PR #222)

6. 6PP-IP5 depyrophosphorylation to IP6 (r_0092)
   6-diphospho-1D-myo-inositol pentakisphosphate + H2O -> H+ + myo-inositol hexakisphosphate + phosphate  (cytoplasm)
   Genes: VIP1 [YLR410W] or DDP1 [YOR163W]
   Note: model.S(601,75) curated (PR #222) | rxnDirection curated (PR #227)

7. myo-inositol-1-phosphate synthase (r_0758)
   D-glucose 6-phosphate -> 1D-myo-inositol 1-phosphate  (cytoplasm)
   Genes: INO1 [YJL153C]

8. myo-inositol 1-phosphatase (r_0757)
   1D-myo-inositol 1-phosphate + H2O -> myo-inositol + phosphate  (cytoplasm)
   Genes: INM2 [YDR287W] or INM1 [YHR046C]

9. PI synthase (1-16:0, 2-16:1), ER membrane (r_2454)
   CDP-diacylglycerol (1-16:0, 2-16:1) + myo-inositol -> 2 H+ + CMP + 1-phosphatidyl-1D-myo-inositol (1-16:0, 2-16:1)  (cytoplasm)
   Genes: PIS1 [YPR113W]
   Note: model.S(1281,1146) curated (PR #222)

10. PI synthase (1-16:1, 2-16:1), ER membrane (r_2455)
   CDP-diacylglycerol (1-16:1, 2-16:1) + myo-inositol -> 2 H+ + CMP + 1-phosphatidyl-1D-myo-inositol (1-16:1, 2-16:1)  (cytoplasm)
   Genes: PIS1 [YPR113W]
   Note: model.S(1281,1147) curated (PR #222)

11. PI synthase (1-18:0, 2-16:1), ER membrane (r_2456)
   CDP-diacylglycerol (1-18:0, 2-16:1) + myo-inositol -> 2 H+ + CMP + 1-phosphatidyl-1D-myo-inositol (1-18:0, 2-16:1)  (cytoplasm)
   Genes: PIS1 [YPR113W]
   Note: model.S(1281,1148) curated (PR #222)

12. PI synthase (1-18:1, 2-16:1), ER membrane (r_2457)
   CDP-diacylglycerol (1-18:1, 2-16:1) + myo-inositol -> 2 H+ + CMP + 1-phosphatidyl-1D-myo-inositol (1-18:1, 2-16:1)  (cytoplasm)
   Genes: PIS1 [YPR113W]
   Note: model.S(1281,1149) curated (PR #222)

13. PI synthase (1-16:0, 2-18:1), ER membrane (r_2458)
   CDP-diacylglycerol (1-16:0, 2-18:1) + myo-inositol -> 2 H+ + CMP + 1-phosphatidyl-1D-myo-inositol (1-16:0, 2-18:1)  (cytoplasm)
   Genes: PIS1 [YPR113W]
   Note: model.S(1281,1150) curated (PR #222)

14. PI synthase (1-16:1, 2-18:1), ER membrane (r_2459)
   CDP-diacylglycerol (1-16:1, 2-18:1) + myo-inositol -> 2 H+ + CMP + 1-phosphatidyl-1D-myo-inositol (1-16:1, 2-18:1)  (cytoplasm)
   Genes: PIS1 [YPR113W]
   Note: model.S(1281,1151) curated (PR #222)

15. PI synthase (1-18:0, 2-18:1), ER membrane (r_2460)
   CDP-diacylglycerol (1-18:0, 2-18:1) + myo-inositol -> 2 H+ + CMP + 1-phosphatidyl-1D-myo-inositol (1-18:0, 2-18:1)  (cytoplasm)
   Genes: PIS1 [YPR113W]
   Note: model.S(1281,1152) curated (PR #222)

16. PI synthase (1-18:1, 2-18:1), ER membrane (r_2461)
   CDP-diacylglycerol (1-18:1, 2-18:1) + myo-inositol -> 2 H+ + CMP + 1-phosphatidyl-1D-myo-inositol (1-18:1, 2-18:1)  (cytoplasm)
   Genes: PIS1 [YPR113W]
   Note: model.S(1281,1153) curated (PR #222)

17. phosphatidylinositol 4-kinase (1-16:0, 2-16:1), nucleus (r_2844)
   ATP + H+ + 1-phosphatidyl-1D-myo-inositol (1-16:0, 2-16:1) -> ADP + 1-phosphatidyl-1D-myo-inositol 4-phosphate (1-16:0, 2-16:1)  (cytoplasm)
   Genes: PIK1 [YNL267W]
   Note: model.S(607,1528) curated (PR #222)

18. phosphatidylinositol 4-kinase (1-16:1, 2-16:1), nucleus (r_2845)
   ATP + H+ + 1-phosphatidyl-1D-myo-inositol (1-16:1, 2-16:1) -> ADP + 1-phosphatidyl-1D-myo-inositol 4-phosphate (1-16:1, 2-16:1)  (cytoplasm)
   Genes: PIK1 [YNL267W]
   Note: model.S(607,1529) curated (PR #222)

19. phosphatidylinositol 4-kinase (1-18:0, 2-16:1), nucleus (r_2846)
   ATP + H+ + 1-phosphatidyl-1D-myo-inositol (1-18:0, 2-16:1) -> ADP + 1-phosphatidyl-1D-myo-inositol 4-phosphate (1-18:0, 2-16:1)  (cytoplasm)
   Genes: PIK1 [YNL267W]
   Note: model.S(607,1530) curated (PR #222)

20. phosphatidylinositol 4-kinase (1-18:1, 2-16:1), nucleus (r_2847)
   ATP + H+ + 1-phosphatidyl-1D-myo-inositol (1-18:1, 2-16:1) -> ADP + 1-phosphatidyl-1D-myo-inositol 4-phosphate (1-18:1, 2-16:1)  (cytoplasm)
   Genes: PIK1 [YNL267W]
   Note: model.S(607,1531) curated (PR #222)

21. phosphatidylinositol 4-kinase (1-16:0, 2-18:1), nucleus (r_2848)
   ATP + H+ + 1-phosphatidyl-1D-myo-inositol (1-16:0, 2-18:1) -> ADP + 1-phosphatidyl-1D-myo-inositol 4-phosphate (1-16:0, 2-18:1)  (cytoplasm)
   Genes: PIK1 [YNL267W]
   Note: model.S(607,1532) curated (PR #222)

22. phosphatidylinositol 4-kinase (1-16:1, 2-18:1), nucleus (r_2849)
   ATP + H+ + 1-phosphatidyl-1D-myo-inositol (1-16:1, 2-18:1) -> ADP + 1-phosphatidyl-1D-myo-inositol 4-phosphate (1-16:1, 2-18:1)  (cytoplasm)
   Genes: PIK1 [YNL267W]
   Note: model.S(607,1533) curated (PR #222)

23. phosphatidylinositol 4-kinase (1-18:0, 2-18:1), nucleus (r_2850)
   ATP + H+ + 1-phosphatidyl-1D-myo-inositol (1-18:0, 2-18:1) -> ADP + 1-phosphatidyl-1D-myo-inositol 4-phosphate (1-18:0, 2-18:1)  (cytoplasm)
   Genes: PIK1 [YNL267W]
   Note: model.S(607,1534) curated (PR #222)

24. phosphatidylinositol 4-kinase (1-18:1, 2-18:1), nucleus (r_2851)
   ATP + H+ + 1-phosphatidyl-1D-myo-inositol (1-18:1, 2-18:1) -> ADP + 1-phosphatidyl-1D-myo-inositol 4-phosphate (1-18:1, 2-18:1)  (cytoplasm)
   Genes: PIK1 [YNL267W]
   Note: model.S(607,1535) curated (PR #222)

25. PI 3-P 5-kinase (1-16:0, 2-16:1), vacuolar membrane (r_2876)
   H+ + ATP + 1-phosphatidyl-1D-myo-inositol 3-phosphate (1-16:0, 2-16:1) -> ADP + 1-phosphatidyl-1D-myo-inositol 3,5-bisphosphate (1-16:0, 2-16:1)  (cytoplasm)
   Genes: FAB1 [YFR019W]
   Note: model.S(1658,1560) curated (PR #222)

26. PI 3-P 5-kinase (1-16:1, 2-16:1), vacuolar membrane (r_2877)
   H+ + ATP + 1-phosphatidyl-1D-myo-inositol 3-phosphate (1-16:1, 2-16:1) -> ADP + 1-phosphatidyl-1D-myo-inositol 3,5-bisphosphate (1-16:1, 2-16:1)  (cytoplasm)
   Genes: FAB1 [YFR019W]
   Note: model.S(1658,1561) curated (PR #222)

27. PI 3-P 5-kinase (1-18:0, 2-16:1), vacuolar membrane (r_2878)
   H+ + ATP + 1-phosphatidyl-1D-myo-inositol 3-phosphate (1-18:0, 2-16:1) -> ADP + 1-phosphatidyl-1D-myo-inositol 3,5-bisphosphate (1-18:0, 2-16:1)  (cytoplasm)
   Genes: FAB1 [YFR019W]
   Note: model.S(1658,1562) curated (PR #222)

28. PI 3-P 5-kinase (1-18:1, 2-16:1), vacuolar membrane (r_2879)
   H+ + ATP + 1-phosphatidyl-1D-myo-inositol 3-phosphate (1-18:1, 2-16:1) -> ADP + 1-phosphatidyl-1D-myo-inositol 3,5-bisphosphate (1-18:1, 2-16:1)  (cytoplasm)
   Genes: FAB1 [YFR019W]
   Note: model.S(1658,1563) curated (PR #222)

29. PI 3-P 5-kinase (1-16:1, 2-18:1), vacuolar membrane (r_2881)
   H+ + ATP + 1-phosphatidyl-1D-myo-inositol 3-phosphate (1-16:1, 2-18:1) -> ADP + 1-phosphatidyl-1D-myo-inositol 3,5-bisphosphate (1-16:1, 2-18:1)  (cytoplasm)
   Genes: FAB1 [YFR019W]
   Note: model.S(1658,1565) curated (PR #222)

30. PI 3-P 5-kinase (1-18:0, 2-18:1), vacuolar membrane (r_2882)
   H+ + ATP + 1-phosphatidyl-1D-myo-inositol 3-phosphate (1-18:0, 2-18:1) -> ADP + 1-phosphatidyl-1D-myo-inositol 3,5-bisphosphate (1-18:0, 2-18:1)  (cytoplasm)
   Genes: FAB1 [YFR019W]
   Note: model.S(1658,1566) curated (PR #222)

31. PI 3-P 5-kinase (1-18:1, 2-18:1), vacuolar membrane (r_2883)
   H+ + ATP + 1-phosphatidyl-1D-myo-inositol 3-phosphate (1-18:1, 2-18:1) -> ADP + 1-phosphatidyl-1D-myo-inositol 3,5-bisphosphate (1-18:1, 2-18:1)  (cytoplasm)
   Genes: FAB1 [YFR019W]
   Note: model.S(1658,1567) curated (PR #222)

32. PI 3-P phosphatase (1-16:0, 2-16:1), cytoplasm (r_3120)
   H2O + 1-phosphatidyl-1D-myo-inositol 3-phosphate (1-16:0, 2-16:1) -> 2 H+ + phosphate + 1-phosphatidyl-1D-myo-inositol (1-16:0, 2-16:1)  (cytoplasm)
   Genes: YMR1 [YJR110W] or INP52 [YNL106C] or INP53 [YOR109W]
   Note: model.S(601,1794) curated (PR #222)

33. PI 3-P phosphatase (1-16:1, 2-16:1), cytoplasm (r_3121)
   H2O + 1-phosphatidyl-1D-myo-inositol 3-phosphate (1-16:1, 2-16:1) -> 2 H+ + phosphate + 1-phosphatidyl-1D-myo-inositol (1-16:1, 2-16:1)  (cytoplasm)
   Genes: YMR1 [YJR110W] or INP52 [YNL106C] or INP53 [YOR109W]
   Note: model.S(601,1795) curated (PR #222)

34. PI 3-P phosphatase (1-18:0, 2-16:1), cytoplasm (r_3122)
   H2O + 1-phosphatidyl-1D-myo-inositol 3-phosphate (1-18:0, 2-16:1) -> 2 H+ + phosphate + 1-phosphatidyl-1D-myo-inositol (1-18:0, 2-16:1)  (cytoplasm)
   Genes: YMR1 [YJR110W] or INP52 [YNL106C] or INP53 [YOR109W]
   Note: model.S(601,1796) curated (PR #222)

35. PI 3-P phosphatase (1-18:1, 2-16:1), cytoplasm (r_3123)
   H2O + 1-phosphatidyl-1D-myo-inositol 3-phosphate (1-18:1, 2-16:1) -> 2 H+ + phosphate + 1-phosphatidyl-1D-myo-inositol (1-18:1, 2-16:1)  (cytoplasm)
   Genes: YMR1 [YJR110W] or INP52 [YNL106C] or INP53 [YOR109W]
   Note: model.S(601,1797) curated (PR #222)

36. PI 3-P phosphatase (1-16:0, 2-18:1), cytoplasm (r_3124)
   H2O + 1-phosphatidyl-1D-myo-inositol 3-phosphate (1-16:0, 2-18:1) -> 2 H+ + phosphate + 1-phosphatidyl-1D-myo-inositol (1-16:0, 2-18:1)  (cytoplasm)
   Genes: YMR1 [YJR110W] or INP52 [YNL106C] or INP53 [YOR109W]
   Note: model.S(601,1798) curated (PR #222)

37. PI 3-P phosphatase (1-16:1, 2-18:1), cytoplasm (r_3125)
   H2O + 1-phosphatidyl-1D-myo-inositol 3-phosphate (1-16:1, 2-18:1) -> 2 H+ + phosphate + 1-phosphatidyl-1D-myo-inositol (1-16:1, 2-18:1)  (cytoplasm)
   Genes: YMR1 [YJR110W] or INP52 [YNL106C] or INP53 [YOR109W]
   Note: model.S(601,1799) curated (PR #222)

38. PI 3-P phosphatase (1-18:0, 2-18:1), cytoplasm (r_3126)
   H2O + 1-phosphatidyl-1D-myo-inositol 3-phosphate (1-18:0, 2-18:1) -> 2 H+ + phosphate + 1-phosphatidyl-1D-myo-inositol (1-18:0, 2-18:1)  (cytoplasm)
   Genes: YMR1 [YJR110W] or INP52 [YNL106C] or INP53 [YOR109W]
   Note: model.S(601,1800) curated (PR #222)

39. PI 3-P phosphatase (1-18:1, 2-18:1), cytoplasm (r_3127)
   H2O + 1-phosphatidyl-1D-myo-inositol 3-phosphate (1-18:1, 2-18:1) -> 2 H+ + phosphate + 1-phosphatidyl-1D-myo-inositol (1-18:1, 2-18:1)  (cytoplasm)
   Genes: YMR1 [YJR110W] or INP52 [YNL106C] or INP53 [YOR109W]
   Note: model.S(601,1801) curated (PR #222)

40. PI 3-P phosphatase (1-16:0, 2-16:1), ER membrane (r_3128)
   H2O + 1-phosphatidyl-1D-myo-inositol 3-phosphate (1-16:0, 2-16:1) -> 2 H+ + phosphate + 1-phosphatidyl-1D-myo-inositol (1-16:0, 2-16:1)  (cytoplasm)
   Genes: SAC1 [YKL212W]
   Note: model.S(1281,1802) curated (PR #222)

41. PI 3-P phosphatase (1-16:1, 2-16:1), ER membrane (r_3129)
   H2O + 1-phosphatidyl-1D-myo-inositol 3-phosphate (1-16:1, 2-16:1) -> 2 H+ + phosphate + 1-phosphatidyl-1D-myo-inositol (1-16:1, 2-16:1)  (cytoplasm)
   Genes: SAC1 [YKL212W]
   Note: model.S(1281,1803) curated (PR #222)

42. PI 3-P phosphatase (1-18:0, 2-16:1), ER membrane (r_3130)
   H2O + 1-phosphatidyl-1D-myo-inositol 3-phosphate (1-18:0, 2-16:1) -> 2 H+ + phosphate + 1-phosphatidyl-1D-myo-inositol (1-18:0, 2-16:1)  (cytoplasm)
   Genes: SAC1 [YKL212W]
   Note: model.S(1281,1804) curated (PR #222)

43. PI 3-P phosphatase (1-18:1, 2-16:1), ER membrane (r_3131)
   H2O + 1-phosphatidyl-1D-myo-inositol 3-phosphate (1-18:1, 2-16:1) -> 2 H+ + phosphate + 1-phosphatidyl-1D-myo-inositol (1-18:1, 2-16:1)  (cytoplasm)
   Genes: SAC1 [YKL212W]
   Note: model.S(1281,1805) curated (PR #222)

44. PI 3-P phosphatase (1-16:0, 2-18:1), ER membrane (r_3132)
   H2O + 1-phosphatidyl-1D-myo-inositol 3-phosphate (1-16:0, 2-18:1) -> 2 H+ + phosphate + 1-phosphatidyl-1D-myo-inositol (1-16:0, 2-18:1)  (cytoplasm)
   Genes: SAC1 [YKL212W]
   Note: model.S(1281,1806) curated (PR #222)

45. PI 3-P phosphatase (1-16:1, 2-18:1), ER membrane (r_3133)
   H2O + 1-phosphatidyl-1D-myo-inositol 3-phosphate (1-16:1, 2-18:1) -> 2 H+ + phosphate + 1-phosphatidyl-1D-myo-inositol (1-16:1, 2-18:1)  (cytoplasm)
   Genes: SAC1 [YKL212W]
   Note: model.S(1281,1807) curated (PR #222)

46. PI 3-P phosphatase (1-18:0, 2-18:1), ER membrane (r_3134)
   H2O + 1-phosphatidyl-1D-myo-inositol 3-phosphate (1-18:0, 2-18:1) -> 2 H+ + phosphate + 1-phosphatidyl-1D-myo-inositol (1-18:0, 2-18:1)  (cytoplasm)
   Genes: SAC1 [YKL212W]
   Note: model.S(1281,1808) curated (PR #222)

47. PI 3-P phosphatase (1-18:1, 2-18:1), ER membrane (r_3135)
   H2O + 1-phosphatidyl-1D-myo-inositol 3-phosphate (1-18:1, 2-18:1) -> 2 H+ + phosphate + 1-phosphatidyl-1D-myo-inositol (1-18:1, 2-18:1)  (cytoplasm)
   Genes: SAC1 [YKL212W]
   Note: model.S(1281,1809) curated (PR #222)

48. PI 3-P phosphatase (1-16:0, 2-16:1), Golgi membrane (r_3136)
   H2O + 1-phosphatidyl-1D-myo-inositol 3-phosphate (1-16:0, 2-16:1) -> phosphate + 2 H+ + 1-phosphatidyl-1D-myo-inositol (1-16:0, 2-16:1)  (cytoplasm)
   Genes: SAC1 [YKL212W]
   Note: model.S(1640,1810) curated (PR #222)

49. phosphatidylinositol 4-kinase (1-16:0, 2-16:1), Golgi membrane (r_2836)
   H+ + 1-phosphatidyl-1D-myo-inositol (1-16:0, 2-16:1) + ATP -> ADP + 1-phosphatidyl-1D-myo-inositol 4-phosphate (1-16:0, 2-16:1)  (cytoplasm)
   Genes: FRQ1 [YDR373W] and PIK1 [YNL267W]
   Note: model.S(1640,1520) curated (PR #222)

50. PI 4-P phosphatase (1-16:0, 2-16:1), Golgi membrane (r_3168)
   H2O + 1-phosphatidyl-1D-myo-inositol 4-phosphate (1-16:0, 2-16:1) -> phosphate + 2 H+ + 1-phosphatidyl-1D-myo-inositol (1-16:0, 2-16:1)  (cytoplasm)
   Genes: SAC1 [YKL212W]
   Note: model.S(1640,1842) curated (PR #222)

51. PI 3-P phosphatase (1-16:1, 2-16:1), Golgi membrane (r_3137)
   H2O + 1-phosphatidyl-1D-myo-inositol 3-phosphate (1-16:1, 2-16:1) -> phosphate + 2 H+ + 1-phosphatidyl-1D-myo-inositol (1-16:1, 2-16:1)  (cytoplasm)
   Genes: SAC1 [YKL212W]
   Note: model.S(1640,1811) curated (PR #222)

52. phosphatidylinositol 4-kinase (1-16:1, 2-16:1), Golgi membrane (r_2837)
   H+ + ATP + 1-phosphatidyl-1D-myo-inositol (1-16:1, 2-16:1) -> ADP + 1-phosphatidyl-1D-myo-inositol 4-phosphate (1-16:1, 2-16:1)  (cytoplasm)
   Genes: FRQ1 [YDR373W] and PIK1 [YNL267W]
   Note: model.S(1640,1521) curated (PR #222)

53. PI 4-P phosphatase (1-16:1, 2-16:1), Golgi membrane (r_3169)
   H2O + 1-phosphatidyl-1D-myo-inositol 4-phosphate (1-16:1, 2-16:1) -> phosphate + 2 H+ + 1-phosphatidyl-1D-myo-inositol (1-16:1, 2-16:1)  (cytoplasm)
   Genes: SAC1 [YKL212W]
   Note: model.S(1640,1843) curated (PR #222)

54. PI 3-P phosphatase (1-18:0, 2-16:1), Golgi membrane (r_3138)
   H2O + 1-phosphatidyl-1D-myo-inositol 3-phosphate (1-18:0, 2-16:1) -> phosphate + 2 H+ + 1-phosphatidyl-1D-myo-inositol (1-18:0, 2-16:1)  (cytoplasm)
   Genes: SAC1 [YKL212W]
   Note: model.S(1640,1812) curated (PR #222)

55. phosphatidylinositol 4-kinase (1-18:0, 2-16:1), Golgi membrane (r_2838)
   H+ + ATP + 1-phosphatidyl-1D-myo-inositol (1-18:0, 2-16:1) -> ADP + 1-phosphatidyl-1D-myo-inositol 4-phosphate (1-18:0, 2-16:1)  (cytoplasm)
   Genes: FRQ1 [YDR373W] and PIK1 [YNL267W]
   Note: model.S(1640,1522) curated (PR #222)

56. PI 4-P phosphatase (1-18:0, 2-16:1), Golgi membrane (r_3170)
   H2O + 1-phosphatidyl-1D-myo-inositol 4-phosphate (1-18:0, 2-16:1) -> phosphate + 2 H+ + 1-phosphatidyl-1D-myo-inositol (1-18:0, 2-16:1)  (cytoplasm)
   Genes: SAC1 [YKL212W]
   Note: model.S(1640,1844) curated (PR #222)

57. PI 3-P phosphatase (1-18:1, 2-16:1), Golgi membrane (r_3139)
   H2O + 1-phosphatidyl-1D-myo-inositol 3-phosphate (1-18:1, 2-16:1) -> phosphate + 2 H+ + 1-phosphatidyl-1D-myo-inositol (1-18:1, 2-16:1)  (cytoplasm)
   Genes: SAC1 [YKL212W]
   Note: model.S(1640,1813) curated (PR #222)

58. phosphatidylinositol 4-kinase (1-18:1, 2-16:1), Golgi membrane (r_2839)
   H+ + ATP + 1-phosphatidyl-1D-myo-inositol (1-18:1, 2-16:1) -> ADP + 1-phosphatidyl-1D-myo-inositol 4-phosphate (1-18:1, 2-16:1)  (cytoplasm)
   Genes: FRQ1 [YDR373W] and PIK1 [YNL267W]
   Note: model.S(1640,1523) curated (PR #222)

59. PI 4-P phosphatase (1-18:1, 2-16:1), Golgi membrane (r_3171)
   H2O + 1-phosphatidyl-1D-myo-inositol 4-phosphate (1-18:1, 2-16:1) -> phosphate + 2 H+ + 1-phosphatidyl-1D-myo-inositol (1-18:1, 2-16:1)  (cytoplasm)
   Genes: SAC1 [YKL212W]
   Note: model.S(1640,1845) curated (PR #222)

60. PI 3-P phosphatase (1-16:0, 2-18:1), Golgi membrane (r_3140)
   H2O + 1-phosphatidyl-1D-myo-inositol 3-phosphate (1-16:0, 2-18:1) -> phosphate + 2 H+ + 1-phosphatidyl-1D-myo-inositol (1-16:0, 2-18:1)  (cytoplasm)
   Genes: SAC1 [YKL212W]
   Note: model.S(1640,1814) curated (PR #222)

61. phosphatidylinositol 4-kinase (1-16:0, 2-18:1), Golgi membrane (r_2840)
   H+ + ATP + 1-phosphatidyl-1D-myo-inositol (1-16:0, 2-18:1) -> ADP + 1-phosphatidyl-1D-myo-inositol 4-phosphate (1-16:0, 2-18:1)  (cytoplasm)
   Genes: FRQ1 [YDR373W] and PIK1 [YNL267W]
   Note: model.S(1640,1524) curated (PR #222)

62. PI 4-P phosphatase (1-16:0, 2-18:1), Golgi membrane (r_3172)
   H2O + 1-phosphatidyl-1D-myo-inositol 4-phosphate (1-16:0, 2-18:1) -> phosphate + 2 H+ + 1-phosphatidyl-1D-myo-inositol (1-16:0, 2-18:1)  (cytoplasm)
   Genes: SAC1 [YKL212W]
   Note: model.S(1640,1846) curated (PR #222)

63. PI 3-P phosphatase (1-16:1, 2-18:1), Golgi membrane (r_3141)
   H2O + 1-phosphatidyl-1D-myo-inositol 3-phosphate (1-16:1, 2-18:1) -> phosphate + 2 H+ + 1-phosphatidyl-1D-myo-inositol (1-16:1, 2-18:1)  (cytoplasm)
   Genes: SAC1 [YKL212W]
   Note: model.S(1640,1815) curated (PR #222)

64. phosphatidylinositol 4-kinase (1-16:1, 2-18:1), Golgi membrane (r_2841)
   H+ + ATP + 1-phosphatidyl-1D-myo-inositol (1-16:1, 2-18:1) -> ADP + 1-phosphatidyl-1D-myo-inositol 4-phosphate (1-16:1, 2-18:1)  (cytoplasm)
   Genes: FRQ1 [YDR373W] and PIK1 [YNL267W]
   Note: model.S(1640,1525) curated (PR #222)

65. PI 4-P phosphatase (1-16:1, 2-18:1), Golgi membrane (r_3173)
   H2O + 1-phosphatidyl-1D-myo-inositol 4-phosphate (1-16:1, 2-18:1) -> phosphate + 2 H+ + 1-phosphatidyl-1D-myo-inositol (1-16:1, 2-18:1)  (cytoplasm)
   Genes: SAC1 [YKL212W]
   Note: model.S(1640,1847) curated (PR #222)

66. PI 3-P phosphatase (1-18:0, 2-18:1), Golgi membrane (r_3142)
   H2O + 1-phosphatidyl-1D-myo-inositol 3-phosphate (1-18:0, 2-18:1) -> phosphate + 2 H+ + 1-phosphatidyl-1D-myo-inositol (1-18:0, 2-18:1)  (cytoplasm)
   Genes: SAC1 [YKL212W]
   Note: model.S(1640,1816) curated (PR #222)

67. phosphatidylinositol 4-kinase (1-18:0, 2-18:1), Golgi membrane (r_2842)
   H+ + ATP + 1-phosphatidyl-1D-myo-inositol (1-18:0, 2-18:1) -> ADP + 1-phosphatidyl-1D-myo-inositol 4-phosphate (1-18:0, 2-18:1)  (cytoplasm)
   Genes: FRQ1 [YDR373W] and PIK1 [YNL267W]
   Note: model.S(1640,1526) curated (PR #222)

68. PI 4-P phosphatase (1-18:0, 2-18:1), Golgi membrane (r_3174)
   H2O + 1-phosphatidyl-1D-myo-inositol 4-phosphate (1-18:0, 2-18:1) -> phosphate + 2 H+ + 1-phosphatidyl-1D-myo-inositol (1-18:0, 2-18:1)  (cytoplasm)
   Genes: SAC1 [YKL212W]
   Note: model.S(1640,1848) curated (PR #222)

69. PI 3-P phosphatase (1-18:1, 2-18:1), Golgi membrane (r_3143)
   H2O + 1-phosphatidyl-1D-myo-inositol 3-phosphate (1-18:1, 2-18:1) -> phosphate + 2 H+ + 1-phosphatidyl-1D-myo-inositol (1-18:1, 2-18:1)  (cytoplasm)
   Genes: SAC1 [YKL212W]
   Note: model.S(1640,1817) curated (PR #222)

70. phosphatidylinositol 4-kinase (1-18:1, 2-18:1), Golgi membrane (r_2843)
   H+ + ATP + 1-phosphatidyl-1D-myo-inositol (1-18:1, 2-18:1) -> ADP + 1-phosphatidyl-1D-myo-inositol 4-phosphate (1-18:1, 2-18:1)  (cytoplasm)
   Genes: FRQ1 [YDR373W] and PIK1 [YNL267W]
   Note: model.S(1640,1527) curated (PR #222)

71. PI 4-P phosphatase (1-18:1, 2-18:1), Golgi membrane (r_3175)
   H2O + 1-phosphatidyl-1D-myo-inositol 4-phosphate (1-18:1, 2-18:1) -> phosphate + 2 H+ + 1-phosphatidyl-1D-myo-inositol (1-18:1, 2-18:1)  (cytoplasm)
   Genes: SAC1 [YKL212W]
   Note: model.S(1640,1849) curated (PR #222)

72. PI 4-P phosphatase (1-16:0, 2-16:1), ER membrane (r_3160)
   H2O + 1-phosphatidyl-1D-myo-inositol 4-phosphate (1-16:0, 2-16:1) -> 2 H+ + phosphate + 1-phosphatidyl-1D-myo-inositol (1-16:0, 2-16:1)  (cytoplasm)
   Genes: SAC1 [YKL212W]
   Note: model.S(1281,1834) curated (PR #222)

73. PI 4-P phosphatase (1-16:1, 2-16:1), ER membrane (r_3161)
   H2O + 1-phosphatidyl-1D-myo-inositol 4-phosphate (1-16:1, 2-16:1) -> 2 H+ + phosphate + 1-phosphatidyl-1D-myo-inositol (1-16:1, 2-16:1)  (cytoplasm)
   Genes: SAC1 [YKL212W]
   Note: model.S(1281,1835) curated (PR #222)

74. PI 4-P phosphatase (1-18:0, 2-16:1), ER membrane (r_3162)
   H2O + 1-phosphatidyl-1D-myo-inositol 4-phosphate (1-18:0, 2-16:1) -> 2 H+ + phosphate + 1-phosphatidyl-1D-myo-inositol (1-18:0, 2-16:1)  (cytoplasm)
   Genes: SAC1 [YKL212W]
   Note: model.S(1281,1836) curated (PR #222)

75. PI 4-P phosphatase (1-18:1, 2-16:1), ER membrane (r_3163)
   H2O + 1-phosphatidyl-1D-myo-inositol 4-phosphate (1-18:1, 2-16:1) -> 2 H+ + phosphate + 1-phosphatidyl-1D-myo-inositol (1-18:1, 2-16:1)  (cytoplasm)
   Genes: SAC1 [YKL212W]
   Note: model.S(1281,1837) curated (PR #222)

76. PI 4-P phosphatase (1-16:0, 2-18:1), ER membrane (r_3164)
   H2O + 1-phosphatidyl-1D-myo-inositol 4-phosphate (1-16:0, 2-18:1) -> 2 H+ + phosphate + 1-phosphatidyl-1D-myo-inositol (1-16:0, 2-18:1)  (cytoplasm)
   Genes: SAC1 [YKL212W]
   Note: model.S(1281,1838) curated (PR #222)

77. PI 4-P phosphatase (1-16:1, 2-18:1), ER membrane (r_3165)
   H2O + 1-phosphatidyl-1D-myo-inositol 4-phosphate (1-16:1, 2-18:1) -> 2 H+ + phosphate + 1-phosphatidyl-1D-myo-inositol (1-16:1, 2-18:1)  (cytoplasm)
   Genes: SAC1 [YKL212W]
   Note: model.S(1281,1839) curated (PR #222)

78. PI 4-P phosphatase (1-18:0, 2-18:1), ER membrane (r_3166)
   H2O + 1-phosphatidyl-1D-myo-inositol 4-phosphate (1-18:0, 2-18:1) -> 2 H+ + phosphate + 1-phosphatidyl-1D-myo-inositol (1-18:0, 2-18:1)  (cytoplasm)
   Genes: SAC1 [YKL212W]
   Note: model.S(1281,1840) curated (PR #222)

79. PI 4-P phosphatase (1-18:1, 2-18:1), ER membrane (r_3167)
   H2O + 1-phosphatidyl-1D-myo-inositol 4-phosphate (1-18:1, 2-18:1) -> 2 H+ + phosphate + 1-phosphatidyl-1D-myo-inositol (1-18:1, 2-18:1)  (cytoplasm)
   Genes: SAC1 [YKL212W]
   Note: model.S(1281,1841) curated (PR #222)

80. PI 3-P 5-kinase (1-16:0, 2-18:1), vacuolar membrane (r_2880)
   H+ + ATP + 1-phosphatidyl-1D-myo-inositol 3-phosphate (1-16:0, 2-18:1) -> ADP + 1-phosphatidyl-1D-myo-inositol 3,5-bisphosphate (1-16:0, 2-18:1)  (cytoplasm)
   Genes: FAB1 [YFR019W]
   Note: model.S(1658,1564) curated (PR #222)

81. PI 3,5-P2 phosphatase (1-16:0, 2-18:1), vacuolar membrane (r_3220)
   H2O + 1-phosphatidyl-1D-myo-inositol 3,5-bisphosphate (1-16:0, 2-18:1) -> phosphate + 2 H+ + 1-phosphatidyl-1D-myo-inositol 3-phosphate (1-16:0, 2-18:1)  (cytoplasm)
   Genes: FAB1 [YFR019W] and FIG4 [YNL325C] and ATG18 [YFR021W] and VAC7 [YNL054W] and VAC14 [YLR386W]
   Note: model.S(1658,1894) curated (PR #222)